Cardiolipin Biosynthesis CL(i-13:0/i-12:0/a-25:0/a-25:0) (SMP0056979, PW057900)

Organism: Homo sapiens
Category: Disease

Description:
Cardiolipin (CL) is an important component of the inner mitochondrial membrane where it constitutes about 20% of the total lipid composition. It is essential for the optimal function of numerous enzymes that are involved in mitochondrial energy metabolism. (Wikipedia) Cardiolipin biosynthesis occurs mainly in the mitochondria, but there also exists an alternative synthesis route for CDP-diacylglycerol that takes place in the endoplasmic reticulum. This second route may supplement this pathway. All membrane-localized enzymes are coloured dark green in the image. First, dihydroxyacetone phosphate (or glycerone phosphate) from glycolysis is used by the cytosolic enzyme glycerol-3-phosphate dehydrogenase [NAD(+)] to synthesize sn-glycerol 3-phosphate. Second, the mitochondrial outer membrane enzyme glycerol-3-phosphate acyltransferase esterifies an acyl-group to the sn-1 position of sn-glycerol 3-phosphate to form 1-acyl-sn-glycerol 3-phosphate (lysophosphatidic acid or LPA). Third, the enzyme 1-acyl-sn-glycerol-3-phosphate acyltransferase converts LPA into phosphatidic acid (PA or 1,2-diacyl-sn-glycerol 3-phosphate) by esterifying an acyl-group to the sn-2 position of the glycerol backbone. PA is then transferred to the inner mitochondrial membrane to continue cardiolipin synthesis. Fourth, magnesium-dependent phosphatidate cytidylyltransferase catalyzes the conversion of PA into CDP-diacylglycerol. Fifth, CDP-diacylglycerol--glycerol-3-phosphate 3-phosphatidyltransferase synthesizes phosphatidylglycerophosphate (PGP). Sixth, phosphatidylglycerophosphatase and protein-tyrosine phosphatase dephosphorylates PGP to form phosphatidylglycerol (PG). Last, cardiolipin synthase catalyzes the synthesis of cardiolipin by transferring a phosphatidyl group from a second CDP-diacylglycerol to PG. It requires a divalent metal cation cofactor. Newly synthesized cardiolipins undergo remodeling, a process carried out by the enzyme tafazzin. A mutated tafazzin gene disrupts this post-synthetic remodeling and causes Barth syndrome (BTHS), an X-linked human disease (PMID: 16973164). BTHS patients seem to lack acyl specificity and consequently, many potential cardiolipin species can exist (PMID: 16226238).

Reactions:
1. NADH + Dihydroxyacetone phosphate + Hydrogen Ion => NAD + Glycerol 3-phosphate; catalyst: Glycerol-3-phosphate dehydrogenase [NAD(+)], cytoplasmic (GPD1)
2. Isotridecanoyl-CoA + Glycerol 3-phosphate => Coenzyme A + LPA(i-13:0/0:0); catalyst: Glycerol-3-phosphate acyltransferase 1, mitochondrial (GPAM)
3. LPA(i-13:0/0:0) + Isododecanoyl-CoA => Coenzyme A + PA(i-13:0/i-12:0); catalyst: 1-acyl-sn-glycerol-3-phosphate acyltransferase epsilon (AGPAT5)
4. Cytidine triphosphate + PA(i-13:0/i-12:0) => CDP-DG(i-13:0/i-12:0) + Pyrophosphate; catalyst: Phosphatidate cytidylyltransferase 2 (CDS2); EC 2.7.7.41
5. CDP-DG(i-13:0/i-12:0) + Glycerol 3-phosphate => Cytidine monophosphate + PGP(i-13:0/i-12:0); catalyst: CDP-diacylglycerol--glycerol-3-phosphate 3-phosphatidyltransferase, mitochondrial (PGS1); EC 2.7.8.5
6. Water + PGP(i-13:0/i-12:0) => PG(i-13:0/i-12:0) + Phosphate; catalyst: Phosphatidylglycerophosphatase and protein-tyrosine phosphatase 1 (PTPMT1)
7. PG(i-13:0/i-12:0) + CDP-DG(a-25:0/a-25:0) => Cytidine monophosphate + CL(i-13:0/i-12:0/a-25:0/a-25:0); catalyst: Cardiolipin synthase (CRLS1)

Linked pathways:
Glycolysis via Dihydroxyacetone phosphate

Proteins:
Phosphatidate cytidylyltransferase 2 (CDS2, O95674); Cardiolipin synthase (CRLS1, Q9UJA2); CDP-diacylglycerol--glycerol-3-phosphate 3-phosphatidyltransferase, mitochondrial (PGS1, Q32NB8); Glycerol-3-phosphate acyltransferase 1, mitochondrial (GPAM, Q9HCL2); Glycerol-3-phosphate dehydrogenase [NAD(+)], cytoplasmic (GPD1, P21695); Phosphatidylglycerophosphatase and protein-tyrosine phosphatase 1 (PTPMT1, Q8WUK0); 1-acyl-sn-glycerol-3-phosphate acyltransferase epsilon (AGPAT5, Q9NUQ2)

Metabolites:
CDP-DG(a-25:0/a-25:0); CDP-DG(i-13:0/i-12:0); CL(i-13:0/i-12:0/a-25:0/a-25:0); Coenzyme A; Cytidine monophosphate; Cytidine triphosphate; Dihydroxyacetone phosphate; Glycerol 3-phosphate; Hydrogen Ion; Isododecanoyl-CoA; Isotridecanoyl-CoA; LPA(i-13:0/0:0); NAD; NADH; PA(i-13:0/i-12:0); PG(i-13:0/i-12:0); PGP(i-13:0/i-12:0); Phosphate; Pyrophosphate; Water

References:
PMID 16678169, PMID 21173190, PMID 22409430, PMID 18238778, PMID 16460752, PMID 24549054, PMID 7772607, PMID 14702039, PMID 17974005